One subsystem of Path2Models BMID000000141308, a genome-scale metabolic model of Klebsiella pneumoniae (strain 342): 20 reactions and 49 genes.
The model assigns no subsystems; reactions are grouped by the KEGG pathway of their KEGG reaction, so a group may be only a fragment of its pathway. Arrows are two-way because the pipeline did not curate directions.

reaction | equation | compartment | EC | gene rule | PMID
pyruvate:pyruvate acetaldehydetransferase (decarboxylating) | H(+) + 2 pyruvate <-> CO(2) + 2-acetyllactate | intracellular | 2.2.1.6, 4.1.3.18 | KPK_0026 or KPK_0027 or KPK_1037 or KPK_2270 or KPK_4658 or KPK_4659 or KPK_5412 or KPK_5413 or MetaCyc_GI0B_1038_MONOMER or MetaCyc_GI0B_26_MONOMER or MetaCyc_GI0B_27_MONOMER or MetaCyc_GI0B_2271_MONOMER or MetaCyc_GI0B_4659_MONOMER or MetaCyc_GI0B_4660_MONOMER or MetaCyc_GI0B_5413_MONOMER or MetaCyc_GI0B_5414_MONOMER | -
2,3-Dihydroxy-3-methylbutanoate:NADP+ oxidoreductase (isomerizing) | H(+) + 2-acetyllactate + NADPH <-> NADP(+) + 2,3-dihydroxy-3-methylbutanoate | intracellular | 1.1.1.86 | KPK_5407 or MetaCyc_GI0B_5408_MONOMER | -
2,3-Dihydroxy-3-methylbutanoate hydro-lyase | 2,3-dihydroxy-3-methylbutanoate <-> H2O + 3-methyl-2-oxobutanoate | intracellular | 4.2.1.9 | KPK_5410 or MetaCyc_GI0B_5411_MONOMER | -
L-Valine:2-oxoglutarate aminotransferase | 3-methyl-2-oxobutanoate + L-glutamate <-> L-valine zwitterion + 2-oxoglutarate | intracellular | 2.6.1.42, 2.6.1.6 | KPK_5411 or KPK_0169 or KPK_1467 or MetaCyc_GI0B_5412_MONOMER | -
5,10-Methylenetetrahydrofolate:3-methyl-2-oxobutanoate hydroxymethyltransferase | (6R)-5,10-methylenetetrahydrofolate + H2O + 3-methyl-2-oxobutanoate <-> (6S)-5,6,7,8-tetrahydrofolate + 2-dehydropantoate | intracellular | 2.1.2.11 | KPK_4595 or MetaCyc_GI0B_4596_MONOMER | -
(R)-Pantoate:NADP+ 2-oxidoreductase | H(+) + NADPH + 2-dehydropantoate <-> NADP(+) + (R)-pantoate | intracellular | 1.1.1.169 | KPK_3015 or KPK_4306 or KPK_B0015 or MetaCyc_GI0B_5831_MONOMER or MetaCyc_GI0B_3016_MONOMER or MetaCyc_GI0B_4307_MONOMER | -
(R)-Pantoate:beta-alanine ligase (AMP-forming) | H(+) + diphosphate(3-) + AMP + (R)-pantothenate <-> beta-alanine zwitterion + ATP + (R)-pantoate | intracellular | 6.3.2.1 | KPK_4596 or MetaCyc_GI0B_4597_MONOMER | -
L-aspartate 1-carboxy-lyase (beta-alanine-forming) | H(+) + L-aspartate(1-) <-> CO(2) + beta-alanine zwitterion | intracellular | 4.1.1.11, 4.1.1.15 | KPK_4597 or MetaCyc_GI0B_4598_MONOMER | -
Pantothenate amidohydrolase | H2O + (R)-pantothenate <-> beta-alanine zwitterion + (R)-pantoate | intracellular | 3.5.1.22 | KPK_4596 | -
N-[(R)-4'-Phosphopantothenoyl]-L-cysteine carboxy-lyase | H(+) + N-[(R)-4-phosphonatopantothenoyl]-L-cysteinate <-> CO(2) + D-pantetheine 4'-phosphate | intracellular | 4.1.1.36 | KPK_0115 or MetaCyc_GI0B_115_MONOMER | -
[Acyl-carrier-protein] 4'-pantetheine-phosphohydrolase | H2O + holo-[acyl-carrier protein] <-> apo-[acyl-carrier protein] + D-pantetheine 4'-phosphate | intracellular | 3.1.4.14 | KPK_4330 or MetaCyc_GI0B_4331_MONOMER | -
CoA:apo-[acyl-carrier-protein] pantetheinephosphotransferase | CoA + apo-[acyl-carrier protein] <-> adenosine 3',5'-bisphosphate + holo-[acyl-carrier protein] | intracellular | 2.7.8.-, 2.7.8.7 | KPK_1234 or MetaCyc_GI0B_3978_MONOMER or MetaCyc_GI0B_1235_MONOMER | -
ATP:pantothenate 4'-phosphotransferase | H(+) + D-pantetheine 4'-phosphate + ADP <-> pantetheine + ATP | intracellular | 2.7.1.33, 2.7.1.34 | KPK_5321 | -
ATP:pantetheine-4'-phosphate adenylyltransferase | H(+) + ATP + D-pantetheine 4'-phosphate <-> diphosphate(3-) + 3'-dephospho-CoA(2-) | intracellular | 2.7.7.3 | KPK_0120 or MetaCyc_GI0B_120_MONOMER | -
ATP:dephospho-CoA 3'-phosphotransferase | H(+) + CoA + ADP <-> ATP + 3'-dephospho-CoA(2-) | intracellular | 2.7.1.24 | KPK_4635 or MetaCyc_GI0B_4636_MONOMER | -
Dephospho-CoA nucleotidohydrolase | H2O + 3'-dephospho-CoA(2-) <-> 2 H(+) + AMP + D-pantetheine 4'-phosphate | intracellular | 3.6.1.9 | KPK_0120 | -
(R)-4'-Phosphopantothenate:L-cysteine ligase | H(+) + diphosphate(3-) + AMP + N-[(R)-4-phosphonatopantothenoyl]-L-cysteinate <-> ATP + (R)-4'-phosphopantothenate + L-cysteine zwitterion | intracellular | 6.3.2.5 | KPK_0115 | -
(R)-4'-Phosphopantothenate:L-cysteine ligase | (R)-4'-phosphopantothenate + L-cysteine zwitterion + CTP(3-) <-> H(+) + diphosphate(3-) + CMP + N-[(R)-4-phosphonatopantothenoyl]-L-cysteinate | intracellular | 6.3.2.5 | KPK_0115 or MetaCyc_GI0B_115_MONOMER | -
ATP:pantothenate 4'-phosphotransferase | H(+) + N-[(R)-4-phosphonatopantothenoyl]-L-cysteinate + ADP <-> ATP + N-[(R)-pantothenoyl]-L-cysteinate | intracellular | 2.7.1.33 | KPK_5321 | -
ATP:pantothenate 4'-phosphotransferase | H(+) + (R)-4'-phosphopantothenate + ADP <-> ATP + (R)-pantothenate | intracellular | 2.7.1.33 | KPK_5321 or MetaCyc_GI0B_5322_MONOMER | -

Subsystem: Pantothenate and CoA biosynthesis